# Metabolic pathways - Paenibacillus bovis (part 4 of 7)
KEGG pathway pbv01100
Organism: Paenibacillus bovis (Prokaryotes > Bacteria > Bacilli > Paenibacillus)
Projected from a reference pathway through KEGG orthologs, so not all of it need apply to this organism.

Siroheme biosynthesis, glutamyl-tRNA => siroheme (module M00846, partly present):
Step 5: Hydroxymethylbilane <=> Uroporphyrinogen III. Reaction R03165 (AR543_13080, AR543_13960, AR543_20000), as in step 5 of module M00926.
Step 6: Uroporphyrinogen III <=> Precorrin 2. 2 S-Adenosyl-L-methionine + Uroporphyrinogen III <=> 2 S-Adenosyl-L-homocysteine + Precorrin 2 (R03194, EC 2.1.1.107). Catalysed by uroporphyrin-III C-methyltransferase: AR543_00565; uroporphyrinogen III methyltransferase / synthase: AR543_20000.
Step 7: Precorrin 2 <=> Sirohydrochlorin. Precorrin 2 + NAD+ <=> Sirohydrochlorin + NADH + H+ (R03947, EC 1.3.1.76). Catalysed by precorrin-2 dehydrogenase: AR543_20010.
Step 8: Sirohydrochlorin <=> Siroheme. Reaction R02864. No gene is listed for this step.

Tryptophan biosynthesis, chorismate => tryptophan (module M00023, partly present):
Step 1: Chorismate <=> Anthranilate. Chorismate + Ammonia <=> Anthranilate + Pyruvate + H2O (R00985, EC 4.1.3.27). Catalysed by anthranilate synthase component I: AR543_16510. Alternatively: Chorismate + L-Glutamine <=> Anthranilate + Pyruvate + L-Glutamate (R00986, EC 4.1.3.27). Catalysed by anthranilate synthase component I: AR543_16510.
Step 2: Anthranilate <=> N-(5-Phospho-D-ribosyl)anthranilate. N-(5-Phospho-D-ribosyl)anthranilate + Diphosphate <=> Anthranilate + 5-Phospho-alpha-D-ribose 1-diphosphate (R01073, EC 2.4.2.18). Catalysed by anthranilate phosphoribosyltransferase: AR543_00545, AR543_16505.
Step 3: N-(5-Phospho-D-ribosyl)anthranilate <=> 1-(2-Carboxyphenylamino)-1-deoxy-D-ribulose 5-phosphate (R03509, EC 5.3.1.24). Catalysed by phosphoribosylanthranilate isomerase: AR543_16495.
Step 4: 1-(2-Carboxyphenylamino)-1-deoxy-D-ribulose 5-phosphate <=> Indoleglycerol phosphate. 1-(2-Carboxyphenylamino)-1-deoxy-D-ribulose 5-phosphate <=> Indoleglycerol phosphate + CO2 + H2O (R03508, EC 4.1.1.48). Catalysed by indole-3-glycerol phosphate synthase: AR543_16500.
Step 5: Indoleglycerol phosphate <=> L-Tryptophan. L-Serine + Indoleglycerol phosphate <=> L-Tryptophan + D-Glyceraldehyde 3-phosphate + H2O (R02722, EC 4.2.1.20). Catalysed by tryptophan synthase alpha chain: AR543_16485; tryptophan synthase beta chain: AR543_16490.

Lycopene biosynthesis, geranylgeranyl-PP => lycopene (module M00097, partly present):
Step 1: Geranylgeranyl diphosphate <=> Prephytoene diphosphate. Reaction R02065. No gene is listed for this step.
Step 2: Prephytoene diphosphate <=> 15-cis-Phytoene. Reaction R04218. No gene is listed for this step.
Step 3: 15-cis-Phytoene <=> 15,9'-dicis-Phytofluene. 15-cis-Phytoene + Plastoquinone <=> 15,9'-dicis-Phytofluene + Plastoquinol (R09653, EC 1.3.5.5). Catalysed by 15-cis-phytoene desaturase: AR543_01825.
Step 4: 15,9'-dicis-Phytofluene <=> 9,15,9'-tricis-zeta-Carotene. 15,9'-dicis-Phytofluene + Plastoquinone <=> 9,15,9'-tricis-zeta-Carotene + Plastoquinol (R09654, EC 1.3.5.5). Catalysed by 15-cis-phytoene desaturase: AR543_01825.
Step 5: 9,15,9'-tricis-zeta-Carotene <=> 9,9'-dicis-zeta-Carotene. Reaction R09655. No gene is listed for this step.
Step 6: 9,9'-dicis-zeta-Carotene <=> 7,9,9'-tricis-Neurosporene. Reaction R09656. No gene is listed for this step.
Step 7: 7,9,9'-tricis-Neurosporene <=> 7,9,7',9'-tetracis-Lycopene. Reaction R09658. No gene is listed for this step.
Step 8: 7,9,7',9'-tetracis-Lycopene <=> Lycopene. Reaction R07512. No gene is listed for this step.
Step 9: From the product of step 2: 15-cis-Phytoene <=> all-trans-Phytofluene. 15-cis-Phytoene + Acceptor <=> all-trans-Phytofluene + Reduced acceptor (R09692, EC 1.3.99.28, 1.3.99.29, 1.3.99.31). Catalysed by phytoene desaturase: AR543_22775.
Step 10: all-trans-Phytofluene <=> all-trans-zeta-Carotene. all-trans-Phytofluene + Acceptor <=> all-trans-zeta-Carotene + Reduced acceptor (R04787, EC 1.3.5.5, 1.3.99.28, 1.3.99.29, 1.3.99.31). Catalysed by 15-cis-phytoene desaturase: AR543_01825; phytoene desaturase: AR543_22775.
Step 11: all-trans-zeta-Carotene <=> all-trans-Neurosporene. all-trans-zeta-Carotene + Reduced acceptor + Oxygen <=> all-trans-Neurosporene + 2 H2O + Acceptor (R04798, EC 1.3.99.26, 1.3.99.28, 1.3.99.31). Catalysed by phytoene desaturase: AR543_22775.
Step 12: all-trans-Neurosporene <=> Lycopene. all-trans-Neurosporene + Reduced acceptor + Oxygen <=> Lycopene + Acceptor + 2 H2O (R04800, EC 1.3.99.26, 1.3.99.31). Catalysed by phytoene desaturase: AR543_22775.

Adenine ribonucleotide degradation, AMP => Urate (module M00958, partly present):
Step 1: AMP <=> IMP. Reaction R00181. No gene is listed for this step.
Step 2: IMP <=> Inosine. IMP + H2O <=> Inosine + Orthophosphate (R01126, EC 3.1.3.5). Catalysed by 5'-nucleotidase: AR543_09780; 5'-nucleotidase / UDP-sugar diphosphatase: AR543_08185.
Step 3: From the substrate of step 1: AMP <=> Adenosine. AMP + H2O <=> Adenosine + Orthophosphate (R00183, EC 3.1.3.5). Catalysed by 5'-nucleotidase: AR543_09780; 5'-nucleotidase / UDP-sugar diphosphatase: AR543_08185.
Step 4: Adenosine <=> Inosine. Adenosine + H2O <=> Inosine + Ammonia (R01560, EC 3.5.4.4). Catalysed by purine-nucleoside/S-methyl-5'-thioadenosine phosphorylase / adenosine deaminase: AR543_17850.
Step 5: Inosine <=> Hypoxanthine. Inosine + Orthophosphate <=> Hypoxanthine + alpha-D-Ribose 1-phosphate (R01863, EC 2.4.2.1). Catalysed by purine-nucleoside phosphorylase: AR543_04480, AR543_16805; purine-nucleoside phosphorylase: AR543_12145, AR543_19245; purine-nucleoside/S-methyl-5'-thioadenosine phosphorylase / adenosine deaminase: AR543_17850; purine/pyrimidine-nucleoside phosphorylase: AR543_08610.
Step 6: Hypoxanthine <=> Xanthine. Hypoxanthine + NAD+ + H2O <=> Xanthine + NADH + H+ (R01768, EC 1.17.1.4). Catalysed by xanthine dehydrogenase molybdenum-binding subunit: AR543_10880.
Step 7: Xanthine <=> Urate. Xanthine + NAD+ + H2O <=> Urate + NADH + H+ (R02103, EC 1.17.1.4). Catalysed by xanthine dehydrogenase molybdenum-binding subunit: AR543_10880.

Purine degradation, xanthine => urea (module M00546, partly present):
Step 1: Xanthine <=> Urate. Reaction R02103 (AR543_10880), as in step 7 of module M00958.
Step 2: Urate <=> 5-Hydroxyisourate. Urate + NADH + H+ + Oxygen <=> 5-Hydroxyisourate + NAD+ + H2O (R09514, EC 1.14.13.113). Catalysed by FAD-dependent urate hydroxylase: AR543_10075.
Step 3: 5-Hydroxyisourate <=> 5-Hydroxy-2-oxo-4-ureido-2,5-dihydro-1H-imidazole-5-carboxylate. 5-Hydroxyisourate + H2O <=> 5-Hydroxy-2-oxo-4-ureido-2,5-dihydro-1H-imidazole-5-carboxylate (R06601, EC 3.5.2.17). Catalysed by 5-hydroxyisourate hydrolase: AR543_10835.
Step 4: 5-Hydroxy-2-oxo-4-ureido-2,5-dihydro-1H-imidazole-5-carboxylate <=> (S)-Allantoin. 5-Hydroxy-2-oxo-4-ureido-2,5-dihydro-1H-imidazole-5-carboxylate <=> (S)-Allantoin + CO2 (R06604, EC 4.1.1.97). Catalysed by 2-oxo-4-hydroxy-4-carboxy-5-ureidoimidazoline decarboxylase: AR543_10830.
Step 5: (S)-Allantoin <=> Allantoate. (S)-Allantoin + H2O <=> Allantoate (R02425, EC 3.5.2.5). Catalysed by allantoinase: AR543_07975, AR543_10840.
Step 6: Allantoate <=> Urea. Reaction R02422. No gene is listed for this step.

Menaquinone biosynthesis, futalosine pathway (module M00930, partly present):
Step 1: Chorismate <=> 3-[(1-Carboxyvinyl)oxy]benzoate. Chorismate <=> 3-[(1-Carboxyvinyl)oxy]benzoate + H2O (R10666, EC 4.2.1.151). Catalysed by chorismate dehydratase: AR543_16545.
Step 2: 3-[(1-Carboxyvinyl)oxy]benzoate <=> 6-Amino-6-deoxyfutalosine. S-Adenosyl-L-methionine + 3-[(1-Carboxyvinyl)oxy]benzoate + H2O <=> 6-Amino-6-deoxyfutalosine + L-Methionine + HCO3- (R10667, EC 2.5.1.120). Catalysed by aminodeoxyfutalosine synthase: AR543_20665.
Step 3: 6-Amino-6-deoxyfutalosine <=> Futalosine. Reaction R10695. No gene is listed for this step.
Step 4: Futalosine <=> Dehypoxanthine futalosine. Futalosine + H2O <=> Dehypoxanthine futalosine + Hypoxanthine (R08587, EC 3.2.2.26). Catalysed by futalosine hydrolase: AR543_07275.
Step 5: Dehypoxanthine futalosine <=> Cyclic dehypoxanthine futalosine. Dehypoxanthine futalosine + S-Adenosyl-L-methionine <=> Cyclic dehypoxanthine futalosine + 5'-Deoxyadenosine + L-Methionine (R08588, EC 1.21.98.1). Catalysed by cyclic dehypoxanthinyl futalosine synthase: AR543_09365.
Step 6: Cyclic dehypoxanthine futalosine <=> 1,4-Dihydroxy-6-naphthoate. Cyclic dehypoxanthine futalosine <=> 1,4-Dihydroxy-6-naphthoate + Glycerone (R08589, EC 4.1.99.29). Catalysed by 5,8-dihydroxy-2-naphthoate synthase: AR543_07270.

Glucuronate degradation, glucuronate => pyruvate + glyceraldehyde-3P (module M00061, partly present):
Step 1: D-Glucuronate <=> D-Fructuronate (R01482, EC 5.3.1.12). Catalysed by glucuronate isomerase: AR543_22385.
Step 2: D-Fructuronate <=> D-Mannonate. Reaction R02454. No gene is listed for this step.
Step 3: D-Mannonate <=> 2-Dehydro-3-deoxy-D-gluconate. D-Mannonate <=> 2-Dehydro-3-deoxy-D-gluconate + H2O (R05606, EC 4.2.1.8). Catalysed by mannonate dehydratase: AR543_07370.
Step 4: 2-Dehydro-3-deoxy-D-gluconate <=> 2-Dehydro-3-deoxy-6-phospho-D-gluconate. Reaction R01541 (AR543_06005, AR543_16735, AR543_19560), as in step 4 of module M00631.
Step 5: 2-Dehydro-3-deoxy-6-phospho-D-gluconate <=> Pyruvate + D-Glyceraldehyde 3-phosphate. Reaction R05605 (AR543_19555), as in step 5 of module M00631.

NAD biosynthesis, aspartate => quinolinate => NAD (module M00115, partly present):
Step 1: L-Aspartate <=> Iminoaspartate. Reaction R00481 or R07410 or R07407. No gene is listed for this step.
Step 2: Iminoaspartate <=> Quinolinate. Quinolinate + 2 H2O + Orthophosphate <=> Iminoaspartate + Glycerone phosphate (R04292, EC 2.5.1.72). Catalysed by quinolinate synthase: AR543_03115.
Step 3: Quinolinate <=> Nicotinate D-ribonucleotide. Nicotinate D-ribonucleotide + Diphosphate + CO2 <=> Quinolinate + 5-Phospho-alpha-D-ribose 1-diphosphate (R03348, EC 2.4.2.19). Catalysed by nicotinate-nucleotide pyrophosphorylase (carboxylating): AR543_03125.
Step 4: Nicotinate D-ribonucleotide <=> Deamino-NAD+. ATP + Nicotinate D-ribonucleotide <=> Diphosphate + Deamino-NAD+ (R03005, EC 2.7.7.18). Catalysed by nicotinate-nucleotide adenylyltransferase: AR543_18360.
Step 5: Deamino-NAD+ <=> NAD+. ATP + Deamino-NAD+ + Ammonia <=> AMP + Diphosphate + NAD+ (R00189, EC 6.3.1.5). Catalysed by NAD+ synthase: AR543_05365.

Cysteine biosynthesis, methionine => cysteine (module M00609, partly present):
Step 1: L-Methionine <=> S-Adenosyl-L-methionine. Reaction R00177 (AR543_22570), as in step 1 of module M00034.
Step 2: S-Adenosyl-L-methionine <=> S-Adenosyl-L-homocysteine (R10404, EC 2.1.1.-). Catalysed by putative AdoMet-dependent methyltransferase: AR543_00745.
Step 3: S-Adenosyl-L-homocysteine <=> S-Ribosyl-L-homocysteine. Reaction R00194. No gene is listed for this step.
Step 4: S-Ribosyl-L-homocysteine <=> L-Homocysteine. Reaction R01291. No gene is listed for this step.
Step 5: L-Homocysteine <=> L-Cystathionine. O-Acetyl-L-serine + L-Homocysteine <=> L-Cystathionine + Acetate (R10305, EC 2.5.1.134). Catalysed by cystathionine beta-synthase (O-acetyl-L-serine): AR543_13265.
Step 6: L-Cystathionine <=> L-Cysteine. L-Cystathionine + H2O <=> L-Cysteine + Ammonia + 2-Oxobutanoate (R01001, EC 4.4.1.1). Catalysed by cystathionine gamma-lyase / homocysteine desulfhydrase: AR543_13270.

Staphyloxanthin biosynthesis, bacteria, farnesyl-PP => staphyloxanthin (module M01038, partly present):
Step 1: trans,trans-Farnesyl diphosphate <=> Presqualene diphosphate. 2 trans,trans-Farnesyl diphosphate <=> Diphosphate + Presqualene diphosphate (R00702, EC 2.5.1.96). Catalysed by 4,4'-diapophytoene synthase: AR543_22770.
Step 2: Presqualene diphosphate <=> 4,4'-Diapophytoene. Presqualene diphosphate <=> 4,4'-Diapophytoene + Diphosphate (R09793, EC 2.5.1.96). Catalysed by 4,4'-diapophytoene synthase: AR543_22770.
Step 3: 4,4'-Diapophytoene <=> 4,4'-Diaponeurosporene. 4,4'-Diapophytoene + 3 FAD <=> 4,4'-Diaponeurosporene + 3 FADH2 (R07653, EC 1.3.8.2). Catalysed by 4,4'-diapophytoene desaturase: AR543_22780.
Step 4: 4,4'-Diaponeurosporene <=> 4,4'-Diaponeurosporen-4-al. 4,4'-Diaponeurosporene + 2 Reduced acceptor + 2 Oxygen <=> 4,4'-Diaponeurosporen-4-al + 2 Acceptor + 3 H2O (R09727, EC 1.14.99.44). Catalysed by diapolycopene oxygenase: AR543_14100.
Step 5: 4,4'-Diaponeurosporen-4-al <=> 4,4'-Diaponeurosporenic acid. 4,4'-Diaponeurosporen-4-al + Reduced acceptor + Oxygen <=> 4,4'-Diaponeurosporenic acid + Acceptor + H2O (R09728, EC 1.2.99.-). Catalysed by diapolycopene oxygenase: AR543_14100.
Step 6: 4,4'-Diaponeurosporenic acid <=> Glucosyl-4,4'-diaponeurosporenoate. Reaction R07655. No gene is listed for this step.
Step 7: Glucosyl-4,4'-diaponeurosporenoate <=> Staphyloxanthin (R07656, EC 2.3.1.-). Catalysed by glycosyl-4,4'-diaponeurosporenoate acyltransferase: AR543_06250.

Phenylalanine biosynthesis, chorismate => phenylpyruvate => phenylalanine (module M00024, partly present):
Step 1: Chorismate <=> Prephenate (R01715, EC 5.4.99.5). Catalysed by chorismate mutase: AR543_16515; chorismate mutase: AR543_19890.
Step 2: Prephenate <=> Phenylpyruvate. Prephenate <=> Phenylpyruvate + H2O + CO2 (R01373, EC 4.2.1.51). Catalysed by prephenate dehydratase: AR543_19875.
Step 3: Phenylpyruvate <=> L-Phenylalanine. L-Phenylalanine + 2-Oxoglutarate <=> Phenylpyruvate + L-Glutamate (R00694, EC 2.6.1.9). Catalysed by histidinol-phosphate aminotransferase: AR543_16480.

Tyrosine biosynthesis, chorismate => HPP => tyrosine (module M00025, partly present):
Step 1: Chorismate <=> Prephenate. Reaction R01715 (AR543_16515, AR543_19890), as in step 1 of module M00024.
Step 2: Prephenate <=> 3-(4-Hydroxyphenyl)pyruvate. Prephenate + NAD+ <=> 3-(4-Hydroxyphenyl)pyruvate + CO2 + NADH + H+ (R01728, EC 1.3.1.12). Catalysed by prephenate dehydrogenase: AR543_16475.
Step 3: 3-(4-Hydroxyphenyl)pyruvate <=> L-Tyrosine. L-Tyrosine + 2-Oxoglutarate <=> 3-(4-Hydroxyphenyl)pyruvate + L-Glutamate (R00734, EC 2.6.1.9). Catalysed by histidinol-phosphate aminotransferase: AR543_16480.

Methionine degradation (module M00035, partly present):
Step 1: L-Methionine <=> S-Adenosyl-L-methionine. Reaction R00177 (AR543_22570), as in step 1 of module M00034.
Step 2: S-Adenosyl-L-methionine <=> S-Adenosyl-L-homocysteine. S-Adenosyl-L-methionine + DNA cytosine <=> S-Adenosyl-L-homocysteine + 5-Methylcytosine in DNA (R04858, EC 2.1.1.37). Catalysed by DNA (cytosine-5)-methyltransferase 1: dcm (AR543_p0144).
Step 3: S-Adenosyl-L-homocysteine <=> L-Homocysteine. S-Adenosyl-L-homocysteine + H2O <=> Adenosine + L-Homocysteine (R00192, EC 3.13.2.1). Catalysed by adenosylhomocysteinase: AR543_17925.
Step 4: L-Serine + L-Homocysteine <=> L-Cystathionine. Reaction R01290. No gene is listed for this step.

Isoleucine biosynthesis, pyruvate => 2-oxobutanoate (module M00535, partly present):
Step 1: Pyruvate <=> (R)-2-Methylmalate. Reaction R07399. No gene is listed for this step.
Step 2: (R)-2-Methylmalate <=> 2-Methylmaleate. (R)-2-Methylmalate <=> 2-Methylmaleate + H2O (R03896, EC 4.2.1.35). Catalysed by 3-isopropylmalate/(R)-2-methylmalate dehydratase large subunit: AR543_16205; 3-isopropylmalate/(R)-2-methylmalate dehydratase small subunit: AR543_16200.
Step 3: 2-Methylmaleate <=> D-erythro-3-Methylmalate. 2-Methylmaleate + H2O <=> D-erythro-3-Methylmalate (R03898, EC 4.2.1.35). Catalysed by 3-isopropylmalate/(R)-2-methylmalate dehydratase large subunit: AR543_16205; 3-isopropylmalate/(R)-2-methylmalate dehydratase small subunit: AR543_16200.
Step 4: D-erythro-3-Methylmalate <=> 2-Oxobutanoate. 2-Oxobutanoate + CO2 + NADH + H+ <=> D-erythro-3-Methylmalate + NAD+ (R00994, EC 1.1.1.85). Catalysed by 3-isopropylmalate dehydrogenase: AR543_09180.

Guanine ribonucleotide degradation, GMP => Urate (module M00959, partly present):
Step 1: GMP <=> Guanosine. GMP + H2O <=> Guanosine + Orthophosphate (R01227, EC 3.1.3.5). Catalysed by 5'-nucleotidase: AR543_09780; 5'-nucleotidase / UDP-sugar diphosphatase: AR543_08185.
Step 2: Guanosine <=> Guanine. Guanosine + Orthophosphate <=> Guanine + alpha-D-Ribose 1-phosphate (R02147, EC 2.4.2.1). Catalysed by purine-nucleoside phosphorylase: AR543_04480, AR543_16805; purine-nucleoside phosphorylase: AR543_12145, AR543_19245; purine-nucleoside/S-methyl-5'-thioadenosine phosphorylase / adenosine deaminase: AR543_17850; purine/pyrimidine-nucleoside phosphorylase: AR543_08610.
Step 3: Guanine <=> Xanthine. Reaction R01676. No gene is listed for this step.
Step 4: Xanthine <=> Urate. Reaction R02103 (AR543_10880), as in step 7 of module M00958.

GDP-D-Rha4N biosynthesis, Fru-6P => GDP-D-Rha4N (module M01006, partly present):
Step 1: D-Fructose 6-phosphate <=> D-Mannose 6-phosphate. D-Mannose 6-phosphate <=> D-Fructose 6-phosphate (R00772, EC 5.3.1.8). Catalysed by mannose-6-phosphate isomerase: AR543_09070.
Step 2: D-Mannose 6-phosphate <=> D-Mannose 1-phosphate. Reaction R01818. No gene is listed for this step.
Step 3: D-Mannose 1-phosphate <=> GDP-mannose. GTP + D-Mannose 1-phosphate <=> Diphosphate + GDP-mannose (R00885, EC 2.7.7.13). Catalysed by mannose-1-phosphate guanylyltransferase: AR543_05165.
Step 4: GDP-mannose <=> GDP-4-dehydro-6-deoxy-D-mannose. Reaction R00888 (AR543_05125), as in step 1 of module M01016.
Step 5: GDP-4-dehydro-6-deoxy-D-mannose <=> GDP-4-amino-4,6-dideoxy-alpha-D-mannose. Reaction R10460. No gene is listed for this step.

Acylglycerol degradation (module M00098, partly present):
Step 1: Triacylglycerol <=> 1,2-Diacyl-sn-glycerol. Triacylglycerol + H2O <=> 1,2-Diacyl-sn-glycerol + Fatty acid (R02250, EC 3.1.1.3). Catalysed by triacylglycerol lipase: AR543_04045.
Step 2: 1,2-Diacyl-sn-glycerol <=> 1-Acylglycerol. 1,2-Diacyl-sn-glycerol + H2O <=> 1-Acylglycerol + Fatty acid (R02687, EC 3.1.1.3). Catalysed by triacylglycerol lipase: AR543_04045.
Step 3: 1-Acylglycerol <=> Glycerol. Reaction R01351. No gene is listed for this step.

Glycogen degradation, glycogen => glucose-6P (module M00855, partly present):
Step 1: Starch <=> D-Glucose 1-phosphate. Starch + Orthophosphate <=> Amylose + D-Glucose 1-phosphate (R02111, EC 2.4.1.1). Catalysed by glycogen phosphorylase: AR543_12770; pullulanase: AR543_19385.
Step 2: D-Glucose 1-phosphate <=> D-Glucose 6-phosphate (R08639, EC 5.4.2.2). Catalysed by phosphoglucomutase: AR543_22610.

UDP-Xyl/L-Ara biosynthesis, UDP-Glc => UDP-Xyl => UDP-L-Ala (module M00997, partly present):
Step 1: UDP-glucose <=> UDP-glucuronate. UDP-glucose + H2O + 2 NAD+ <=> UDP-glucuronate + 2 NADH + 2 H+ (R00286, EC 1.1.1.22). Catalysed by UDPglucose 6-dehydrogenase: AR543_05175.
Step 2: UDP-glucuronate <=> UDP-D-xylose. UDP-glucuronate <=> UDP-D-xylose + CO2 (R01384, EC 4.1.1.35). Catalysed by UDP-glucuronate decarboxylase: AR543_01970.
Step 3: UDP-D-xylose <=> UDP-L-arabinose. Reaction R01473. No gene is listed for this step.

Further reactions:
- Propenoyl-CoA <=> Propanoyl-CoA. Propanoyl-CoA + NADP+ <=> Propenoyl-CoA + NADPH + H+ (R00919, EC 1.3.1.-). Catalysed by acrylyl-CoA reductase (NADPH): AR543_11640.
- Catechol <=> 2-Hydroxymuconate semialdehyde. Catechol + Oxygen <=> 2-Hydroxymuconate semialdehyde (R00816, EC 1.13.11.2). Catalysed by catechol 2,3-dioxygenase: AR543_13045.
- 2-Hydroxymuconate <=> gamma-Oxalocrotonate (R03966, EC 5.3.2.6). Catalysed by 4-oxalocrotonate tautomerase: AR543_09055.
- 4-Hydroxy-2-oxopentanoate <=> Pyruvate + Acetaldehyde. Acetaldehyde + Pyruvate <=> 4-Hydroxy-2-oxopentanoate (R00750, EC 4.1.3.39). Catalysed by 4-hydroxy 2-oxovalerate aldolase: AR543_09205.
- Acetaldehyde <=> Acetyl-CoA. Acetaldehyde + CoA + NAD+ <=> Acetyl-CoA + NADH + H+ (R00228, EC 1.2.1.10). Catalysed by acetaldehyde dehydrogenase / alcohol dehydrogenase: AR543_17060.
- 4-Methylcatechol <=> 2-Hydroxy-5-methyl-cis,cis-muconic semialdehyde. 4-Methylcatechol + Oxygen <=> 2-Hydroxy-5-methyl-cis,cis-muconic semialdehyde (R05295, EC 1.13.11.2). Catalysed by catechol 2,3-dioxygenase: AR543_13045.
- 2-Hydroxy-5-methyl-cis,cis-muconate <=> 2-Oxo-5-methyl-cis-muconate (R05389, EC 5.3.2.6). Catalysed by 4-oxalocrotonate tautomerase: AR543_09055.
- Phosphoenolpyruvate <=> Oxaloacetate. Orthophosphate + Oxaloacetate <=> H2O + Phosphoenolpyruvate + CO2 (R00345, EC 4.1.1.31). Catalysed by phosphoenolpyruvate carboxylase: AR543_21695.
- 2-Oxoglutarate <=> L-Glutamate. L-Glutamate + NADP+ + H2O <=> 2-Oxoglutarate + Ammonia + NADPH + H+ (R00248, EC 1.4.1.13). Catalysed by glutamate synthase (NADPH) large chain: AR543_08235; glutamate synthase (NADPH) small chain: AR543_15140.
- Sirohydrochlorin <=> Cobalt-sirohydrochlorin. Sirohydrochlorin + Cobalt ion <=> Cobalt-sirohydrochlorin + 2 H+ (R05807, EC 4.99.1.3). Catalysed by sirohydrochlorin cobaltochelatase: AR543_06235.
- trans-Anhydromevalonate 5-phosphate <=> Isopentenyl phosphate. trans-Anhydromevalonate 5-phosphate <=> Isopentenyl phosphate + CO2 (R12895, EC 4.1.1.126). Catalysed by flavin prenyltransferase: AR543_00365, AR543_16550.
- Chorismate <=> Isochorismate (R01717, EC 5.4.4.2). Catalysed by isochorismate synthase: AR543_20130.
- L-2-Aminoadipate <=> 2-Oxoadipate. L-2-Aminoadipate + 2-Oxoglutarate <=> 2-Oxoadipate + L-Glutamate (R01939, EC 2.6.1.39). Catalysed by 2-aminoadipate transaminase: AR543_09460, AR543_13215.
- D-Glycerate <=> 2-Phospho-D-glycerate. D-Glycerate + ATP <=> 2-Phospho-D-glycerate + ADP (R08572, EC 2.7.1.165). Catalysed by glycerate 2-kinase: AR543_02260.
- 2-Phosphoglycolate <=> Glycolate. 2-Phosphoglycolate + H2O <=> Glycolate + Orthophosphate (R01334, EC 3.1.3.18). Catalysed by phosphoglycolate phosphatase: AR543_09795, AR543_15930, AR543_19545.
- Glyoxylate + L-Glutamate <=> 2-Oxoglutarate + Glycine. Glycine + 2-Oxoglutarate <=> Glyoxylate + L-Glutamate (R00372, EC 2.6.1.-). Catalysed by 2-aminoadipate transaminase: AR543_09460, AR543_13215.
- Glyoxylate <=> Glycine. L-Alanine + Glyoxylate <=> Pyruvate + Glycine (R00369, EC 2.6.1.-). Catalysed by 2-aminoadipate transaminase: AR543_09460, AR543_13215.
- Uridine <=> alpha-D-Ribose 1-phosphate. Uridine + Orthophosphate <=> Uracil + alpha-D-Ribose 1-phosphate (R01876, EC 2.4.2.2, 2.4.2.3). Catalysed by pyrimidine-nucleoside phosphorylase: deoA (AR543_19240); uridine phosphorylase: AR543_07655; purine/pyrimidine-nucleoside phosphorylase: AR543_08610.
- 1,4-Dihydroxy-2-naphthoate + all-trans-Polyprenyl diphosphate <=> Demethylmenaquinol. all-trans-Polyprenyl diphosphate + 1,4-Dihydroxy-2-naphthoate <=> Demethylmenaquinol + Diphosphate + CO2 (R10757, EC 2.5.1.74). Catalysed by 1,4-dihydroxy-2-naphthoate polyprenyltransferase: AR543_02090, AR543_10190.
- Demethylmenaquinol <=> Menaquinol. Demethylmenaquinol + S-Adenosyl-L-methionine <=> Menaquinol + S-Adenosyl-L-homocysteine (R09736, EC 2.1.1.163). Catalysed by demethylmenaquinone methyltransferase / 2-methoxy-6-polyprenyl-1,4-benzoquinol methylase: AR543_16560.
- 4-Hydroxybenzoate + all-trans-Polyprenyl diphosphate <=> 4-Hydroxy-3-polyprenylbenzoate. all-trans-Polyprenyl diphosphate + 4-Hydroxybenzoate <=> 4-Hydroxy-3-polyprenylbenzoate + Diphosphate (R05000, EC 2.5.1.39). Catalysed by 4-hydroxybenzoate polyprenyltransferase: AR543_16555.
- 4-Hydroxy-3-polyprenylbenzoate <=> 2-Polyprenylphenol. 2-Polyprenylphenol + CO2 <=> 4-Hydroxy-3-polyprenylbenzoate (R04985, EC 4.1.1.98). Catalysed by 4-hydroxy-3-polyprenylbenzoate decarboxylase: AR543_13795; flavin prenyltransferase: AR543_00365, AR543_16550.
- 2-Methoxy-6-all-trans-polyprenyl-1,4-benzoquinol <=> 5-Methoxy-2-methyl-3-(all-trans-polyprenyl)benzene-1,4-diol. S-Adenosyl-L-methionine + 2-Methoxy-6-all-trans-polyprenyl-1,4-benzoquinol <=> S-Adenosyl-L-homocysteine + 5-Methoxy-2-methyl-3-(all-trans-polyprenyl)benzene-1,4-diol (R09737, EC 2.1.1.201). Catalysed by demethylmenaquinone methyltransferase / 2-methoxy-6-polyprenyl-1,4-benzoquinol methylase: AR543_16560.
- Xylitol <=> D-Xylulose. Xylitol + NAD+ <=> D-Xylulose + NADH + H+ (R01896, EC 1.1.1.14). Catalysed by L-iditol 2-dehydrogenase: AR543_10570.
- D-Xylulose <=> D-Xylulose 5-phosphate. ATP + D-Xylulose <=> ADP + D-Xylulose 5-phosphate (R01639, EC 2.7.1.17). Catalysed by xylulokinase: AR543_21315.
- N-Succinyl-2-L-amino-6-oxoheptanedioate <=> N-Succinyl-LL-2,6-diaminoheptanedioate. N-Succinyl-LL-2,6-diaminoheptanedioate + 2-Oxoglutarate <=> N-Succinyl-2-L-amino-6-oxoheptanedioate + L-Glutamate (R04475, EC 2.6.1.17). Catalysed by acetylornithine/N-succinyldiaminopimelate aminotransferase: AR543_22405.
- (3S)-3-Hydroxyadipyl-CoA <=> 3-Oxoadipyl-CoA. (3S)-3-Hydroxyadipyl-CoA + NAD+ <=> 3-Oxoadipyl-CoA + NADH + H+ (R06941, EC 1.1.1.157). Catalysed by 3-hydroxybutyryl-CoA dehydrogenase: AR543_16295.
- L-Leucine <=> 4-Methyl-2-oxopentanoate. L-Leucine + 2-Oxoglutarate <=> 4-Methyl-2-oxopentanoate + L-Glutamate (R01090, EC 2.6.1.42). Catalysed by branched-chain amino acid aminotransferase: AR543_01440.
- 4-Methyl-2-oxopentanoate + Thiamin diphosphate <=> 3-Methyl-1-hydroxybutyl-ThPP + CO2 (R07601, EC 1.2.4.4). Catalysed by 2-oxoisovalerate dehydrogenase E1 component subunit alpha: AR543_16855; 2-oxoisovalerate dehydrogenase E1 component subunit beta: AR543_16850.
- 3-Methyl-1-hydroxybutyl-ThPP + Enzyme N6-(lipoyl)lysine <=> [Dihydrolipoyllysine-residue (2-methylpropanoyl)transferase] S-(3-methylbutanoyl)dihydrolipoyllysine + Thiamin diphosphate (R07602, EC 1.2.4.4). Catalysed by 2-oxoisovalerate dehydrogenase E1 component subunit alpha: AR543_16855; 2-oxoisovalerate dehydrogenase E1 component subunit beta: AR543_16850.
- [Dihydrolipoyllysine-residue (2-methylpropanoyl)transferase] S-(3-methylbutanoyl)dihydrolipoyllysine <=> 3-Methylbutanoyl-CoA + Enzyme N6-(dihydrolipoyl)lysine. 3-Methylbutanoyl-CoA + Enzyme N6-(dihydrolipoyl)lysine <=> CoA + [Dihydrolipoyllysine-residue (2-methylpropanoyl)transferase] S-(3-methylbutanoyl)dihydrolipoyllysine (R04097, EC 2.3.1.168). Catalysed by 2-oxoisovalerate dehydrogenase E2 component (dihydrolipoyl transacylase): AR543_16845.
- Anthraniloyl-CoA <=> 2-Methylquinolin-4-ol. Anthraniloyl-CoA + 2 Malonyl-CoA <=> 2-Methylquinolin-4-ol + 3 CO2 + 3 CoA (R12049, EC 2.3.1.-). Catalysed by acyl carrier protein: AR543_11030.
- Indoleglycerol phosphate <=> Indole. Indoleglycerol phosphate <=> Indole + D-Glyceraldehyde 3-phosphate (R02340, EC 4.2.1.20). Catalysed by tryptophan synthase alpha chain: AR543_16485; tryptophan synthase beta chain: AR543_16490.
- Acetate <=> Acetyl-CoA. ATP + Acetate + CoA <=> AMP + Diphosphate + Acetyl-CoA (R00235, EC 6.2.1.1). Catalysed by acetyl-CoA synthetase: AR543_12740, AR543_13335.
- 5,10-Methylenetetrahydrofolate <=> 5-Methyltetrahydrofolate. 5-Methyltetrahydrofolate + NAD+ <=> 5,10-Methylenetetrahydrofolate + NADH + H+ (R07168, EC 1.5.1.54). Catalysed by methionine synthase / methylenetetrahydrofolate reductase (NADH): AR543_17460.
- 2-Oxo-3-hydroxy-4-phosphobutanoate <=> O-Phospho-4-hydroxy-L-threonine. O-Phospho-4-hydroxy-L-threonine + 2-Oxoglutarate <=> 2-Oxo-3-hydroxy-4-phosphobutanoate + L-Glutamate (R05085, EC 2.6.1.52). Catalysed by phosphoserine aminotransferase: AR543_09430.
- L-4-Hydroxyphenylglycine + L-Arginine + L-Serine <=> Nocardicin G. 5 ATP + 3 L-4-Hydroxyphenylglycine + L-Arginine + L-Serine + H2O <=> 5 AMP + 5 Diphosphate + Nocardicin G + L-4-Hydroxyphenylglycyl-L-arginine (R10880). Catalysed by MbtH protein: AR543_20110.
- Thiamin monophosphate <=> Thiamine. Thiamin monophosphate + H2O <=> Thiamine + Orthophosphate (R02135, EC 3.1.3.1, 3.1.3.100). Catalysed by alkaline phosphatase: AR543_01135, AR543_04060; ribosome biogenesis GTPase / thiamine phosphate phosphatase: AR543_13230, AR543_17395.
- Thiamine <=> Thiamin diphosphate. ATP + Thiamine <=> AMP + Thiamin diphosphate (R00619, EC 2.7.6.2). Catalysed by thiamine pyrophosphokinase: AR543_15180.
- 2-trans,6-trans-Farnesal <=> Farnesoic acid. 2-trans,6-trans-Farnesal + NAD+ + H2O <=> Farnesoic acid + NADH + H+ (R08146, EC 1.2.1.3). Catalysed by aldehyde dehydrogenase (NAD+): AR543_04690, AR543_12310, AR543_14095, AR543_19500.
- Dethiobiotin <=> Biotin. Dethiobiotin + Sulfur donor + 2 S-Adenosyl-L-methionine + 2 e- + 2 H+ <=> Biotin + 2 L-Methionine + 2 5'-Deoxyadenosine (R01078, EC 2.8.1.6). Catalysed by biotin synthase: AR543_07730.
- L-Threonine <=> 2-Oxobutanoate. L-Threonine <=> 2-Oxobutanoate + Ammonia (R00996, EC 4.3.1.19). Catalysed by threonine dehydratase: AR543_06050.
- 7,8-Dihydroneopterin 3'-triphosphate <=> 6-Pyruvoyltetrahydropterin. 7,8-Dihydroneopterin 3'-triphosphate <=> 6-Pyruvoyltetrahydropterin + Triphosphate (R04286, EC 4.2.3.12). Catalysed by 6-pyruvoyltetrahydropterin/6-carboxytetrahydropterin synthase: AR543_08000.
- Ammonia <=> L-Glutamine. ATP + L-Glutamate + Ammonia <=> ADP + Orthophosphate + L-Glutamine (R00253, EC 6.3.1.2). Catalysed by glutamine synthetase: AR543_09425, AR543_15295.
- (2R)-3-Sulfolactate <=> 3-Sulfopyruvate. (2R)-3-Sulfolactate + NAD+ <=> 3-Sulfopyruvate + NADH + H+ (R07136, EC 1.1.1.37). Catalysed by malate dehydrogenase: AR543_09875.
- L-Arginine <=> L-Ornithine + Urea. L-Arginine + H2O <=> L-Ornithine + Urea (R00551, EC 3.5.3.1). Catalysed by arginase: AR543_06540.
- O-Phospho-L-homoserine <=> L-Threonine. O-Phospho-L-homoserine + H2O <=> L-Threonine + Orthophosphate (R01466, EC 4.2.3.1). Catalysed by threonine synthase: AR543_13000, AR543_19115.
- L-Xylulose 5-phosphate <=> L-Ribulose 5-phosphate. L-Ribulose 5-phosphate <=> L-Xylulose 5-phosphate (R03244, EC 5.1.3.22). Catalysed by L-ribulose-5-phosphate 3-epimerase: AR543_07320.
- L-Ribulose 5-phosphate <=> D-Xylulose 5-phosphate (R05850, EC 5.1.3.4). Catalysed by L-ribulose-5-phosphate 4-epimerase: araD (AR543_02480).
- Acetoacetate <=> Acetone. Acetoacetate <=> Acetone + CO2 (R01366, EC 4.1.1.4). Catalysed by acetoacetate decarboxylase: AR543_07805.
- dTDP-3,4-dioxo-2,6-dideoxy-D-glucose <=> dTDP-4-oxo-2,6-dideoxy-D-glucose. dTDP-3,4-dioxo-2,6-dideoxy-D-glucose + NADPH + H+ <=> dTDP-4-oxo-2,6-dideoxy-D-glucose + NADP+ (R05526, EC 1.1.1.384). Catalysed by dTDP-3,4-didehydro-2,6-dideoxy-alpha-D-glucose 3-reductase: AR543_09655.
- L-Serine <=> Pyruvate. L-Serine <=> Pyruvate + Ammonia (R00220, EC 4.3.1.17, 4.3.1.19). Catalysed by L-serine dehydratase: AR543_18445, AR543_18450; threonine dehydratase: AR543_06050.
- 3-Aminopropanal <=> beta-Alanine. 3-Aminopropanal + NAD+ + H2O <=> beta-Alanine + NADH + H+ (R00904, EC 1.2.1.3). Catalysed by aldehyde dehydrogenase (NAD+): AR543_04690, AR543_12310, AR543_14095, AR543_19500.
- Decaprenol phosphate + UDP-N-acetyl-D-glucosamine <=> GlcNAc-pyrophosphoryldecaprenol. UDP-N-acetyl-D-glucosamine + Decaprenol phosphate <=> UMP + GlcNAc-pyrophosphoryldecaprenol (R12075, EC 2.7.8.35). Catalysed by UDP-GlcNAc:undecaprenyl-phosphate/decaprenyl-phosphate GlcNAc-1-phosphate transferase: AR543_22590.
- 1D-myo-Inositol 3-phosphate <=> myo-Inositol. 1D-myo-Inositol 3-phosphate + H2O <=> myo-Inositol + Orthophosphate (R01187, EC 3.1.3.25). Catalysed by myo-inositol-1(or 4)-monophosphatase: AR543_05515.
- Glycerone <=> Glycerone phosphate. ATP + Glycerone <=> ADP + Glycerone phosphate (R01011, EC 2.7.1.29). Catalysed by triose/dihydroxyacetone kinase / FAD-AMP lyase (cyclizing): AR543_12045.
- L-Arginine <=> Agmatine. L-Arginine <=> Agmatine + CO2 (R00566, EC 4.1.1.19). Catalysed by arginine decarboxylase: AR543_17640.
- N4-Acetylaminobutanal <=> 4-Acetamidobutanoate. N4-Acetylaminobutanal + NAD+ + H2O <=> 4-Acetamidobutanoate + NADH + H+ (R05050, EC 1.2.1.3). Catalysed by aldehyde dehydrogenase (NAD+): AR543_04690, AR543_12310, AR543_14095, AR543_19500.
- 1-Acyl-sn-glycerol 3-phosphate <=> Phosphatidate. Phosphatidate + CoA <=> 1-Acyl-sn-glycerol 3-phosphate + Acyl-CoA (R02241, EC 2.3.1.51). Catalysed by 1-acyl-sn-glycerol-3-phosphate acyltransferase: AR543_16610.
- 2,5-Dioxopentanoate <=> 2-Oxoglutarate. 2,5-Dioxopentanoate + NADP+ + H2O <=> 2-Oxoglutarate + NADPH + H+ (R00264, EC 1.2.1.3). Catalysed by aldehyde dehydrogenase (NAD+): AR543_04690, AR543_12310, AR543_14095, AR543_19500.
- (S)-1-Pyrroline-5-carboxylate <=> L-Proline. L-Proline + NAD+ <=> (S)-1-Pyrroline-5-carboxylate + NADH + H+ (R01248, EC 1.5.1.2). Catalysed by pyrroline-5-carboxylate reductase: AR543_16255.
- alpha-D-Glucose 6-phosphate <=> D-Glucose 1-phosphate. D-Glucose 1-phosphate <=> alpha-D-Glucose 6-phosphate (R00959, EC 5.4.2.2). Catalysed by phosphoglucomutase: AR543_22610.
